One subsystem of bin50.mdl (vicru93/Community-scale-metabolic-modelling-in-AD), a genome-scale metabolic model of an organism or community that the file does not name: 6 reactions and 6 genes.
The model file names no subsystems; reactions are grouped by the subsystem or pathway that their identifiers have in BiGG, VMH, KEGG or MetaCyc, so a group may be only a fragment of its pathway.

- Malonyl-acyl-carrierprotein- + Malonyl-acp-methyl-ester ⇌ CO2 + ACP + 3-Ketoglutaryl-ACP-methyl-ester in the cytosol. 3-oxo-glutaryl-[acp] methyl ester synthase, encoded by bin50.fa_assembly.RAST.CDS.499 and bin50.fa_assembly.RAST.CDS.499_mRNA.
- NADPH + H+ + 3-Ketoglutaryl-ACP-methyl-ester ⇌ NADP + 3-Hydroxyglutaryl-ACP-methyl-ester in the cytosol. 3-oxo-glutaryl-[acp] methyl ester reductase (EC 1.1.1.100), encoded by bin50.fa_assembly.RAST.CDS.497.
- 3-Hydroxyglutaryl-ACP-methyl-ester → H2O + Enoylglutaryl-ACP-methyl-esters in the cytosol. RXN-11477 (EC 4.2.1.59), encoded by bin50.fa_assembly.RAST.CDS.1082 and bin50.fa_assembly.RAST.CDS.1082_mRNA.
- NADPH + H+ + 3-Ketopimeloyl-ACP-methyl-esters ⇌ NADP + 3-hydroxypimeloyl-ACP-methyl-esters in the cytosol. 3-oxo-pimeloyl-[acp] methyl ester reductase (EC 1.1.1.100), encoded by bin50.fa_assembly.RAST.CDS.497.
- 3-hydroxypimeloyl-ACP-methyl-esters → H2O + Enoylpimeloyl-ACP-methyl-esters in the cytosol. RXN-11481 (EC 4.2.1.59), encoded by bin50.fa_assembly.RAST.CDS.1082 and bin50.fa_assembly.RAST.CDS.1082_mRNA.
- NADPH + H+ + Enoylpimeloyl-ACP-methyl-esters ⇌ NADP + O-[S-(6-methoxycarbonylhexanoyl)pantetheine-4'-phosphoryl]-L-serine(1-) residue in the cytosol. RXN-11482 (EC 1.3.1.10), encoded by bin50.fa_assembly.RAST.CDS.495.

Genes: bin50.fa_assembly.RAST.CDS.497, bin50.fa_assembly.RAST.CDS.499, bin50.fa_assembly.RAST.CDS.499_mRNA, bin50.fa_assembly.RAST.CDS.1082, bin50.fa_assembly.RAST.CDS.1082_mRNA, bin50.fa_assembly.RAST.CDS.495

Subsystem: biotin biosynthesis I